One subsystem of mergedModel (LewisLabUCSD/celegans_reconciliation), a genome-scale metabolic model of Caenorhabditis elegans: 7 reactions and 10 genes.

1. cyanide conversion to alpha-Aminopropiononitrile
   Acetaldehyde + Hydrogen cyanide + Ammonium <-> H2O + alpha-Aminopropiononitrile  (cytosol)
   Genes: unknown gene
   Note: GENE_LIST:
Equation: [c] : cyan + acald + nh4 = aprop + h2o

2. alpha-Aminopropiononitrile aminohydrolase
   2 H2O + alpha-Aminopropiononitrile <-> L-Alanine + Ammonium  (cytosol)
   Genes: nit-1 [WBGene00014206]
   Note: GENE_LIST: nit-1
Equation: [c] : aprop + (2) h2o = ala-L + nh4

3. L-cysteine hydrogen-sulfide-lyase (adding HCN)
   L-cysteine + Hydrogen cyanide <-> H+ + Beta cyanoalanine + Hydrogen sulfide  (mitochondrion)
   Genes: cysl-2 [WBGene00010759]
   Note: GENE_LIST: cysl-2
Equation: [m] : cys-L + cyan = h2s + cyanala + h

4. beta cyanoalanine transport to and from mitochondrion
   Beta cyanoalanine [mitochondrion] <-> Beta cyanoalanine [cytosol]
   Genes: ND
   Note: GENE_LIST:
Equation: cyanala[m] = cyanala[c]

5. (5-Glutamyl)-peptide:amino-acid 5-glutamyltransferase
   H+ + L-glutamate + Beta cyanoalanine <-> H2O + gamma-Glutamyl-beta-cyanoalanine  (cytosol)
   Genes: C53D5.5 [WBGene00016906] or H14N18.4 [WBGene00019204] or T03D8.6 [WBGene00011393] or T19H12.6 [WBGene00020590] or Y7A9A.1 [WBGene00012416] or Y97E10AR.2 [WBGene00022397]
   Note: GENE_LIST: C53D5.5; H14N18.4; Y97E10AR.2; T03D8.6; T19H12.6; Y7A9A.1
Equation: [c] : cyanala + glu-L + h = gcynala + h2o

6. gamma-glutamyl-beta-cyanoalanine demand
   gamma-Glutamyl-beta-cyanoalanine ->  (cytosol)
   Genes: NA
   Note: GENE_LIST:
Equation: gcynala[c] =

7. beta cyanoalanine transport to and from cytosol
   Beta cyanoalanine [extracellular space] <-> Beta cyanoalanine [cytosol]
   Genes: ND
   Note: GENE_LIST:
Equation: cyanala[e] = cyanala[c]

Subsystem: Cyanoamino acid metabolism